Pathway: Pantothenate and CoA biosynthesis - Corynebacterium ulcerans 131002
KEGG pathway cuj00770
Organism: Corynebacterium ulcerans 131002 (Prokaryotes > Bacteria > Actinomycetota > Corynebacterium)
Projected from a reference pathway through KEGG orthologs, so not all of it need apply to this organism.
Class: Metabolism > Metabolism of cofactors and vitamins

[Coenzyme A biosynthesis, pantothenate => CoA (module M00120, complete in this genome)]
(1) Pantothenate => D-4'-Phosphopantothenate. ATP + Pantothenate <=> ADP + D-4'-Phosphopantothenate (R03018, EC 2.7.1.33). Catalysed by type I pantothenate kinase: coaA (CUL131002_0789c).
(2) D-4'-Phosphopantothenate => (R)-4'-Phosphopantothenoyl-L-cysteine. CTP + D-4'-Phosphopantothenate + L-Cysteine <=> CMP + Diphosphate + (R)-4'-Phosphopantothenoyl-L-cysteine (R04231, EC 6.3.2.5). Catalysed by phosphopantothenoylcysteine decarboxylase / phosphopantothenate---cysteine ligase: coaBC (CUL131002_1219c).
(3) (R)-4'-Phosphopantothenoyl-L-cysteine => Pantetheine 4'-phosphate. (R)-4'-Phosphopantothenoyl-L-cysteine <=> Pantetheine 4'-phosphate + CO2 (R03269, EC 4.1.1.36). Catalysed by phosphopantothenoylcysteine decarboxylase / phosphopantothenate---cysteine ligase: coaBC.
(4) Pantetheine 4'-phosphate <=> Dephospho-CoA. ATP + Pantetheine 4'-phosphate <=> Diphosphate + Dephospho-CoA (R03035, EC 2.7.7.3). Catalysed by pantetheine-phosphate adenylyltransferase: coaD (CUL131002_1007).
(5) Dephospho-CoA => CoA. ATP + Dephospho-CoA <=> ADP + CoA (R00130, EC 2.7.1.24). Catalysed by dephospho-CoA kinase: coaE (CUL131002_1024).

[Pantothenate biosynthesis, valine/L-aspartate => pantothenate (module M00119, partly present)]
(1) L-Valine <=> 3-Methyl-2-oxobutanoic acid. L-Valine + 2-Oxoglutarate <=> 3-Methyl-2-oxobutanoic acid + L-Glutamate (R01214, EC 2.6.1.42). Catalysed by branched-chain amino acid aminotransferase: ilvE (CUL131002_1545c).
(2) 3-Methyl-2-oxobutanoic acid => 2-Dehydropantoate. Reaction R01226. No gene is listed for this step.
(3) 2-Dehydropantoate <=> (R)-Pantoate. (R)-Pantoate + NADP+ <=> 2-Dehydropantoate + NADPH + H+ (R02472, EC 1.1.1.169). Catalysed by 2-dehydropantoate 2-reductase: panE (CUL131002_0814).
(4) New starting compound: L-Aspartate => beta-Alanine. Reaction R00489. No gene is listed for this step.
(5) (R)-Pantoate + beta-Alanine => Pantothenate. ATP + (R)-Pantoate + beta-Alanine <=> AMP + Diphosphate + Pantothenate (R02473, EC 6.3.2.1). Catalysed by pantoate--beta-alanine ligase: panC (CUL131002_1897c).

[Further reactions]
CoA + Apo-[acyl-carrier protein] => Acyl-carrier protein + Adenosine 3',5'-bisphosphate. CoA + Apo-[acyl-carrier protein] <=> Adenosine 3',5'-bisphosphate + Acyl-carrier protein (R01625, EC 2.7.8.7). Catalysed by holo-[acyl-carrier protein] synthase: acpS (CUL131002_1749c).
Pyruvate => (S)-2-Acetolactate. (S)-2-Acetolactate + CO2 <=> 2 Pyruvate (R00226, EC 2.2.1.6). Catalysed by acetolactate synthase I/II/III large subunit: ilvB (CUL131002_0959); acetolactate synthase I/III small subunit: ilvN (CUL131002_0960).
(S)-2-Acetolactate => (R)-2,3-Dihydroxy-3-methylbutanoate. (R)-2,3-Dihydroxy-3-methylbutanoate + NADP+ <=> (S)-2-Acetolactate + NADPH + H+ (R04439, EC 1.1.1.86). Catalysed by ketol-acid reductoisomerase: ilvC (CUL131002_0961).
(R)-2,3-Dihydroxy-3-methylbutanoate => 3-Methyl-2-oxobutanoic acid. (R)-2,3-Dihydroxy-3-methylbutanoate <=> 3-Methyl-2-oxobutanoic acid + H2O (R04441, EC 4.2.1.9). Catalysed by dihydroxy-acid dehydratase: ilvD (CUL131002_0956c).
Pantetheine => Pantetheine 4'-phosphate. ATP + Pantetheine <=> ADP + Pantetheine 4'-phosphate (R02971, EC 2.7.1.33). Catalysed by type I pantothenate kinase: coaA.
N-((R)-Pantothenoyl)-L-cysteine => (R)-4'-Phosphopantothenoyl-L-cysteine. ATP + N-((R)-Pantothenoyl)-L-cysteine <=> ADP + (R)-4'-Phosphopantothenoyl-L-cysteine (R04391, EC 2.7.1.33). Catalysed by type I pantothenate kinase: coaA.

[Modules complete in this genome]
Valine/isoleucine biosynthesis, pyruvate => valine / 2-oxobutanoate => isoleucine (M00019)
Coenzyme A biosynthesis, pantothenate => CoA (M00120)
